phospholipid biosynthesis (CL(18:1(9Z)/16:0/19:0cycv8c/16:0)) (PW001598)

Organism: Escherichia coli K-12 MG1655
Source: ECMDB

Proteins:
1-acyl-sn-glycerol-3-phosphate acyltransferase (plsC, b3018, P26647); Acyl carrier protein (acpP, b1094, P0A6A8); CDP-diacylglycerol--glycerol-3-phosphate 3-phosphatidyltransferase (pgsA, b1912, P0ABF8); CDP-diacylglycerol--serine O-phosphatidyltransferase (pssA, b2585, P23830); Cardiolipin synthase C (clsC, b1046, P75919); Glycerol-3-phosphate acyltransferase (plsB, b4041, P0A7A7); Glycerol-3-phosphate dehydrogenase [NAD(P)+] (gpsA, b3608, P0A6S7); Phosphatidate cytidylyltransferase (cdsA, b0175, P0ABG1); Phosphatidylglycerophosphatase A (pgpA, b0418, P18200); Phosphatidylglycerophosphatase B (pgpB, b1278, P0A924); Phosphatidylserine decarboxylase proenzyme (psd, b4160, P0A8K1)

Metabolites:
CDP-DG(19:1(9Z)/18:1(9Z)); CL(18:1(9Z)/16:0/19:0cycv8c/16:0); Carbon dioxide; Coenzyme A; Cytidine monophosphate; Cytidine triphosphate; DG(19:1(9Z)/18:1(9Z)/0:0); Dihydroxyacetone phosphate; Ethanolamine; Glycerol 3-phosphate; Hydrogen ion; L-Serine; LPA(18:1(9Z)/0:0); NADP; NADPH; Octadecenoyl-CoA (N-C18:1CoA); PE(18:1(9Z)/19:iso); PG(16:0/16:0); PGP(16:0/16:0); PGP(18:1(9Z)/18:1(9Z)); PS(18:1(9Z)/19:iso); PS(19:iso/18:1(9Z)); Phosphate; Pyrophosphate; Stearoyl-CoA; Water

Reactions of these enzymes among the pathway's metabolites:
1. Dihydroxyacetone phosphate + Hydrogen Ion + NADPH => NADP + Glycerol 3-phosphate; enzyme: Glycerol-3-phosphate dehydrogenase [NAD(P)+] (gpsA)
2. DG(19:1(9Z)/18:1(9Z)/0:0) + Hydrogen Ion + Cytidine triphosphate => Pyrophosphate + CDP-DG(19:1(9Z)/18:1(9Z)); enzyme: Phosphatidate cytidylyltransferase (cdsA)
3. CDP-DG(19:1(9Z)/18:1(9Z)) + Glycerol 3-phosphate => Hydrogen Ion + Cytidine monophosphate + PGP(18:1(9Z)/18:1(9Z)); enzyme: CDP-diacylglycerol--glycerol-3-phosphate 3-phosphatidyltransferase (pgsA)
4. CDP-DG(19:1(9Z)/18:1(9Z)) + Glycerol 3-phosphate => PGP(16:0/16:0) + Cytidine monophosphate + Hydrogen Ion; enzyme: CDP-diacylglycerol--glycerol-3-phosphate 3-phosphatidyltransferase (pgsA)
5. PGP(16:0/16:0) + Water => PG(16:0/16:0) + Phosphate; enzyme: Phosphatidylglycerophosphatase A (pgpA), Phosphatidylglycerophosphatase B (pgpB)